L-valine degradation I in an organism or community that the file does not name
Subsystem of GCF_000154205.1_ASM15420v1_genomic (zimmmermann-kogadeeva-group/GEMsembler), a genome-scale metabolic model of an organism or community that the file does not name. It holds 6 reactions and 3 genes.

reaction | equation | compartment | EC | gene rule | PMID
L-Leucine:2-oxoglutarate aminotransferase | 2-Oxoglutarate + L-Leucine <=> L-Glutamate + 4MOP | cytosol | 2.6.1.6, 2.6.1.42 | NZ_DS362247.1_129884_130891 | -
L-Valine:2-oxoglutarate aminotransferase | 2-Oxoglutarate + L-Valine <=> L-Glutamate + 3-Methyl-2-oxobutanoate | cytosol | 2.6.1.6, 2.6.1.42 | NZ_DS362247.1_129884_130891 | -
L-Isoleucine:2-oxoglutarate aminotransferase | 2-Oxoglutarate + L-Isoleucine <=> L-Glutamate + 3MOP | cytosol | 2.6.1.6, 2.6.1.42 | NZ_DS362247.1_129884_130891 | -
(S)-3-methyl-2-oxopentanoate:NAD+ 2-oxidoreductase (CoA-methylbutanoylating) | NAD + CoA + 3MOP => CO2 + NADH + 2-Methylbutyryl-CoA | cytosol | 1.2.1.25 | NZ_DS362235.1_36063_37397 or NZ_DS362242.1_96269_97615 | -
3-methyl-2-oxobutanoate:NAD+ oxidoreductase (CoA-mehtylpropanoylating) | NAD + CoA + 3-Methyl-2-oxobutanoate => CO2 + NADH + Isobutyryl-CoA | cytosol | 1.2.1.25 | NZ_DS362235.1_36063_37397 or NZ_DS362242.1_96269_97615 | -
4-methyl-2-oxopentanoate:NAD+ oxidoreductase (CoA-mehtylpropanoylating) | NAD + CoA + 4MOP => CO2 + NADH + Isovaleryl-CoA | cytosol | 1.2.1.25 | NZ_DS362235.1_36063_37397 or NZ_DS362242.1_96269_97615 | -

Genes: NZ_DS362247.1_129884_130891, NZ_DS362235.1_36063_37397, NZ_DS362242.1_96269_97615